Reed2003 - Genome-scale metabolic network of Escherichia coli (iJR904) (BioSystemsUM/MEWpy): Glutamate metabolism
Organism: Escherichia coli str. K-12 substr. MG1655
5 reactions and 11 genes.
The model file names no subsystems; reactions are grouped by the subsystem or pathway that their identifiers have in BiGG, VMH, KEGG or MetaCyc, so a group may be only a fragment of its pathway.

- ATP + L-Glutamate + Ammonium -> ADP + L-Glutamine + H+ + Phosphate in the cytosol. glutamine synthetase (EC 6.3.1.2), encoded by glnA [b3870] or puuA [b1297].
- L-Glutamine + H2O -> L-Glutamate + Ammonium in the cytosol. glutaminase (EC 1.4.1.13, 1.4.7.1, 3.5.1.2), encoded by ansB [b2957] or glsA [b0485] or pabB [b1812] or glsB [b1524].
- L-Glutamate + H+ -> 4-Aminobutanoate + CO2 in the cytosol. Glutamate Decarboxylase (EC 4.1.1.15), encoded by gadA [b3517] or gadB [b1493].
- L-Glutamate + H2O + NADP+ <-> 2-Oxoglutarate + H+ + NADPH + Ammonium in the cytosol. glutamate dehydrogenase (NADP) (EC 1.4.1.13, 1.4.1.3, 1.4.1.4), encoded by gdhA [b1761].
- 2-Oxoglutarate + L-Glutamine + H+ + NADPH -> 2 L-Glutamate + NADP+ in the cytosol. glutamate synthase (NADPH) (EC 1.4.1.13), encoded by gltB [b3212] and gltD [b3213].

Genes: glnA, puuA, gadA, gadB, gdhA, ansB, glsA, pabB, glsB, gltB, gltD